Histidine metabolism in Apilactobacillus ozensis DSM 23829 = JCM 17196
Subsystem of Lactobacillus ozensis DSM 23829 = JCM 17196 (Tjmoutinho/Lactobacillus), a genome-scale metabolic model of Apilactobacillus ozensis DSM 23829 = JCM 17196. It holds 3 reactions and 3 genes.
The model file names no subsystems; reactions are grouped by the subsystem or pathway that their identifiers have in BiGG, VMH, KEGG or MetaCyc, so a group may be only a fragment of its pathway.

1. N-Formyl-L-aspartate amidohydrolase (rxn00376_c), EC 3.5.1.15, 3.5.1.8
   H2O + N-Formyl-L-aspartate ⇌ L-Aspartate + Formate  (cytosol)
   Genes: 1423781_._4_._peg_._642

2. N-Formimino-L-glutamate formiminohydrolase (rxn01639_c), EC 3.5.3.8
   L-Glutamate + Formamide → H2O + N-Formimino-L-glutamate  (cytosol)
   Genes: 1423781_._4_._peg_._382

3. 5-Formiminotetrahydrofolate:L-glutamate N-formiminotransferase (rxn01641_c), EC 2.1.2.5
   L-Glutamate + 5-Formiminotetrahydrofolate ⇌ Tetrahydrofolate + N-Formimino-L-glutamate  (cytosol)
   Genes: 1423781_._4_._peg_._183

Genes: 1423781_._4_._peg_._642, 1423781_._4_._peg_._382, 1423781_._4_._peg_._183